Path2Models BMID000000141953: Pantothenate and CoA biosynthesis
Organism: Campylobacter jejuni subsp. jejuni serotype O:6 (strain 81116 / NCTC 11828)
18 reactions and 13 genes.
The model assigns no subsystems; reactions are grouped by the KEGG pathway of their KEGG reaction, so a group may be only a fragment of its pathway. Arrows are two-way because the pipeline did not curate directions.

reaction | equation | compartment | EC | gene rule | PMID
pyruvate:pyruvate acetaldehydetransferase (decarboxylating) | H(+) + 2 pyruvate <-> CO(2) + 2-acetyllactate | intracellular | 2.2.1.6, 4.1.3.18 | C8J_0536 or C8J_0537 | -
2,3-Dihydroxy-3-methylbutanoate:NADP+ oxidoreductase (isomerizing) | H(+) + 2-acetyllactate + NADPH <-> NADP(+) + 2,3-dihydroxy-3-methylbutanoate | intracellular | 1.1.1.86 | C8J_0591 | -
2,3-Dihydroxy-3-methylbutanoate hydro-lyase | 2,3-dihydroxy-3-methylbutanoate <-> H2O + 3-methyl-2-oxobutanoate | intracellular | 4.2.1.9 | C8J_0012 | -
L-Valine:2-oxoglutarate aminotransferase | 3-methyl-2-oxobutanoate + L-glutamate <-> L-valine zwitterion + 2-oxoglutarate | intracellular | 2.6.1.42, 2.6.1.6 | C8J_0246 | -
5,10-Methylenetetrahydrofolate:3-methyl-2-oxobutanoate hydroxymethyltransferase | (6R)-5,10-methylenetetrahydrofolate + H2O + 3-methyl-2-oxobutanoate <-> (6S)-5,6,7,8-tetrahydrofolate + 2-dehydropantoate | intracellular | 2.1.2.11 | C8J_0275 | -
L-aspartate 1-carboxy-lyase (beta-alanine-forming) | H(+) + L-aspartate(1-) <-> CO(2) + beta-alanine zwitterion | intracellular | 4.1.1.11, 4.1.1.15 | C8J_0273 | -
(R)-Pantoate:beta-alanine ligase (AMP-forming) | H(+) + diphosphate(3-) + AMP + (R)-pantothenate <-> beta-alanine zwitterion + ATP + (R)-pantoate | intracellular | 6.3.2.1 | C8J_0274 | -
Pantothenate amidohydrolase | H2O + (R)-pantothenate <-> beta-alanine zwitterion + (R)-pantoate | intracellular | 3.5.1.22 | C8J_0274 | -
N-[(R)-4'-Phosphopantothenoyl]-L-cysteine carboxy-lyase | H(+) + N-[(R)-4-phosphonatopantothenoyl]-L-cysteinate <-> CO(2) + D-pantetheine 4'-phosphate | intracellular | 4.1.1.36 | C8J_0769 | -
ATP:pantothenate 4'-phosphotransferase | H(+) + D-pantetheine 4'-phosphate + ADP <-> pantetheine + ATP | intracellular | 2.7.1.33, 2.7.1.34 | C8J_0369 | -
ATP:pantetheine-4'-phosphate adenylyltransferase | H(+) + ATP + D-pantetheine 4'-phosphate <-> diphosphate(3-) + 3'-dephospho-CoA(2-) | intracellular | 2.7.7.3 | C8J_0718 | -
ATP:dephospho-CoA 3'-phosphotransferase | H(+) + CoA + ADP <-> ATP + 3'-dephospho-CoA(2-) | intracellular | 2.7.1.24 | C8J_1429 | -
Dephospho-CoA nucleotidohydrolase | H2O + 3'-dephospho-CoA(2-) <-> 2 H(+) + AMP + D-pantetheine 4'-phosphate | intracellular | 3.6.1.9 | C8J_0718 | -
(R)-4'-Phosphopantothenate:L-cysteine ligase | H(+) + diphosphate(3-) + AMP + N-[(R)-4-phosphonatopantothenoyl]-L-cysteinate <-> ATP + (R)-4'-phosphopantothenate + L-cysteine zwitterion | intracellular | 6.3.2.5 | C8J_0769 | -
(R)-4'-Phosphopantothenate:L-cysteine ligase | (R)-4'-phosphopantothenate + L-cysteine zwitterion + CTP(3-) <-> H(+) + diphosphate(3-) + CMP + N-[(R)-4-phosphonatopantothenoyl]-L-cysteinate | intracellular | 6.3.2.5 | C8J_0769 | -
ATP:pantothenate 4'-phosphotransferase | H(+) + N-[(R)-4-phosphonatopantothenoyl]-L-cysteinate + ADP <-> ATP + N-[(R)-pantothenoyl]-L-cysteinate | intracellular | 2.7.1.33 | C8J_0369 | -
ATP:pantothenate 4'-phosphotransferase | H(+) + (R)-4'-phosphopantothenate + ADP <-> ATP + (R)-pantothenate | intracellular | 2.7.1.33 | C8J_0369 | -
CoA:apo-[acyl-carrier-protein] pantetheinephosphotransferase | CoA + apo-[acyl-carrier protein] <-> adenosine 3',5'-bisphosphate + holo-[acyl-carrier protein] | intracellular | 2.7.8.-, 2.7.8.7 | C8J_1323 | -